iRno_heart (BonnieDougherty/Cardiotoxicity): Arachidonic acid metabolism
Organism: an organism or community that the file does not name
18 reactions and 19 genes.

1. RCR10167, EC 1.13.11.33
   arachidonate + O2 => 15(S)-HPETE  (cytosol)
   Genes: 266604 or 81639
   Evidence: PMID 11839751

2. RCR10364, EC 1.13.11.34
   15(S)-HPETE + O2 => 5,6-epoxytetraene + H2O2  (cytosol)
   Genes: 25290
   Evidence: PMID 9870464, 11323741

3. RCR12137, EC 3.3.2.9, 3.3.2.10
   5,6-epoxytetraene + H2O <=> lipoxin B4  (cytosol)
   Genes: 25315 or 65030
   Evidence: PMID 11323741, 9870464

4. RCR12130, EC 1.13.11.31
   14,15-DiHETE <=> 15(S)-HPETE  (cytosol)
   Genes: 287454
   Evidence: PMID 10224163

5. RCR10360, EC 1.13.11.34
   arachidonate + O2 => 5(S)-HPETE  (cytosol)
   Genes: 25290
   Evidence: PMID 3118366, 3164719, 3006030, 2829172

6. RCR10361, EC 1.11.1.9
   5(S)-HPETE + 2 GSH => 5(S)-HETE + GSSG + H2O  (cytosol)
   Genes: 24404 or 94167 or 259233 or 29328 or 298376 or 294744 or 113919 or 64317 or 29326

7. RCR10362, EC 1.13.11.31
   5(S)-HETE + 2 H+ + O2 => H2O + leukotriene B4  (cytosol)
   Genes: 287454
   Evidence: PMID 1326548, 7929234

8. RCR12105, EC 1.1.1.184
   5(S)-HETE + NADP+ <=> 5-oxo-ETE + H+ + NADPH  (cytosol)
   Genes: 266686 or 29224 or 304078 or 100360507
   Evidence: PMID 1326548, 7929234

9. RCR12106, EC 1.13.11.31
   5-oxo-ETE + 2 H+ + O2 => 5-oxo-12-HETE + H2O  (cytosol)
   Genes: 287454
   Evidence: PMID 7929234, 1326548

10. RCR10363
   5-oxo-12-HETE <=> 5-oxo-6-trans-LTB4  (cytosol)
   Evidence: PMID 1326548, 7929234

11. RCR10365, EC 1.13.11.31
   arachidonate + O2 => 12(S)-HPETE  (cytosol)
   Genes: 287454
   Evidence: PMID 2217179, 2377602

12. RCR10366, EC 1.13.11.31
   12(S)-HPETE + 2 GSH => 12(S)-HETE + GSSG + H2O  (cytosol)
   Genes: 287454

13. RCR10367, EC 1.13.11.34
   12(S)-HETE + 2 H+ + O2 => H2O + leukotriene B4  (cytosol)
   Genes: 25290
   Evidence: PMID 9837935, 2377602, 10224163

14. RCR12102, EC 1.13.11.31
   5(S)-HETE + 2 H+ + O2 => H2O + leukotriene B4  (endoplasmic reticulum)
   Genes: 287454
   Evidence: PMID 1326548, 7929234

15. RCR12132, EC 1.13.11.34
   14,15-DiHETE + 2 H+ + O2 => H2O + lipoxin B4  (cytosol)
   Genes: 25290
   Evidence: PMID 9870464, 11323741

16. RCR12145, EC 1.13.11.31
   arachidonate + O2 => 12(S)-HPETE  (endoplasmic reticulum)
   Genes: 287454

17. RCR12147, EC 1.13.11.31
   12(S)-HPETE + 2 GSH => 12(S)-HETE + GSSG + H2O  (endoplasmic reticulum)
   Genes: 287454

18. RCR12169, EC 1.13.11.34
   12(S)-HETE + 2 H+ + O2 => H2O + leukotriene B4  (endoplasmic reticulum)
   Genes: 25290
   Evidence: PMID 9837935, 2377602, 10224163

Genes: 266604, 81639, 25290, 24404, 94167, 259233, 29328, 298376, 294744, 113919, 64317, 29326, 287454, 266686, 29224, 304078, 100360507, 25315, 65030